Pathway: Pinene, camphor and geraniol degradation - Streptomyces malaysiensis subsp. malaysiensis CGMCC0516
KEGG pathway sauo00907
Organism: Streptomyces malaysiensis subsp. malaysiensis CGMCC0516 (Prokaryotes > Bacteria > Actinomycetota > Streptomyces)
Projected from a reference pathway through KEGG orthologs, so not all of it need apply to this organism.
Only part of this genome's gene assignments is listed here.
Class: Metabolism > Metabolism of terpenoids and polyketides

Reactions:
* Geraniol => Geranial. Geraniol + NADP+ <=> Geranial + NADPH + H+ (R03581, EC 1.1.1.183). Catalysed by alcohol/geraniol dehydrogenase (NADP+): BV401_20880.
* 3-Hydroxy-3-(4-methylpent-3-en-1-yl)glutaryl-CoA => 7-Methyl-3-oxo-6-octenoyl-CoA. 3-Hydroxy-3-(4-methylpent-3-en-1-yl)glutaryl-CoA <=> 7-Methyl-3-oxo-6-octenoyl-CoA + Acetate (R08090, EC 4.1.3.4). Catalysed by hydroxymethylglutaryl-CoA lyase: BV401_02665, BV401_07965, BV401_17695.
* 7-Methyl-3-oxo-6-octenoyl-CoA => 5-Methylhex-4-enoyl-CoA. 7-Methyl-3-oxo-6-octenoyl-CoA + CoA <=> 5-Methylhex-4-enoyl-CoA + Acetyl-CoA (R08091, EC 2.3.1.16). Catalysed by acetyl-CoA acyltransferase: BV401_33340.
* (2E)-5-Methylhexa-2,4-dienoyl-CoA => 3-Hydroxy-5-methylhex-4-enoyl-CoA. (2E)-5-Methylhexa-2,4-dienoyl-CoA + H2O <=> 3-Hydroxy-5-methylhex-4-enoyl-CoA (R08093, EC 4.2.1.17). Catalysed by enoyl-CoA hydratase: BV401_30965; 3-hydroxyacyl-CoA dehydrogenase / enoyl-CoA hydratase / 3-hydroxybutyryl-CoA epimerase: BV401_35545.
* 3-Hydroxy-5-methylhex-4-enoyl-CoA => 5-Methyl-3-oxo-4-hexenoyl-CoA. 3-Hydroxy-5-methylhex-4-enoyl-CoA + NAD+ <=> 5-Methyl-3-oxo-4-hexenoyl-CoA + NADH + H+ (R08094, EC 1.1.1.35). Catalysed by 3-hydroxyacyl-CoA dehydrogenase / enoyl-CoA hydratase / 3-hydroxybutyryl-CoA epimerase: BV401_35545.
* 5-Methyl-3-oxo-4-hexenoyl-CoA => 3-Methylcrotonyl-CoA. 5-Methyl-3-oxo-4-hexenoyl-CoA + CoA <=> 3-Methylcrotonyl-CoA + Acetyl-CoA (R08095, EC 2.3.1.16). Catalysed by acetyl-CoA acyltransferase: BV401_33340.
* cis-2-Methyl-5-isopropylhexa-2,5-dienoyl-CoA => 3-Hydroxy-2,6-dimethyl-5-methylene-heptanoyl-CoA. cis-2-Methyl-5-isopropylhexa-2,5-dienoyl-CoA + H2O <=> 3-Hydroxy-2,6-dimethyl-5-methylene-heptanoyl-CoA (R06411, EC 4.2.1.17). Catalysed by enoyl-CoA hydratase: BV401_30965; 3-hydroxyacyl-CoA dehydrogenase / enoyl-CoA hydratase / 3-hydroxybutyryl-CoA epimerase: BV401_35545.
* trans-2-Methyl-5-isopropylhexa-2,5-dienoyl-CoA => 3-Hydroxy-2,6-dimethyl-5-methylene-heptanoyl-CoA. trans-2-Methyl-5-isopropylhexa-2,5-dienoyl-CoA + H2O <=> 3-Hydroxy-2,6-dimethyl-5-methylene-heptanoyl-CoA (R06412, EC 4.2.1.17). Catalysed by enoyl-CoA hydratase: BV401_30965; 3-hydroxyacyl-CoA dehydrogenase / enoyl-CoA hydratase / 3-hydroxybutyryl-CoA epimerase: BV401_35545.
* Nerol => cis-Citral. Nerol + NADP+ <=> cis-Citral + NADPH + H+ (R08083, EC 1.1.1.183). Catalysed by alcohol/geraniol dehydrogenase (NADP+): BV401_20880.
